Cardiolipin Biosynthesis CL(a-13:0/18:2(9Z,11Z)/a-13:0/a-25:0)[rac] (SMP0406379)

Organism: Mus musculus
Category: Metabolite Pathway / Metabolic

Description
Cardiolipin (CL) is an important component of the inner mitochondrial membrane where it constitutes about 20% of the total lipid composition. It is essential for the optimal function of numerous enzymes that are involved in mitochondrial energy metabolism (Wikipedia). Cardiolipin biosynthesis occurs mainly in the mitochondria, but there also exists an alternative synthesis route for CDP-diacylglycerol that takes place in the endoplasmic reticulum. This second route may supplement this pathway. All membrane-localized enzymes are coloured dark green in the image. First, dihydroxyacetone phosphate (or glycerone phosphate) from glycolysis is used by the cytosolic enzyme glycerol-3-phosphate dehydrogenase [NAD(+)] to synthesize sn-glycerol 3-phosphate. Second, the mitochondrial outer membrane enzyme glycerol-3-phosphate acyltransferase esterifies an acyl-group to the sn-1 position of sn-glycerol 3-phosphate to form 1-acyl-sn-glycerol 3-phosphate (lysophosphatidic acid or LPA). Third, the enzyme 1-acyl-sn-glycerol-3-phosphate acyltransferase converts LPA into phosphatidic acid (PA or 1,2-diacyl-sn-glycerol 3-phosphate) by esterifying an acyl-group to the sn-2 position of the glycerol backbone. PA is then transferred to the inner mitochondrial membrane to continue cardiolipin synthesis. Fourth, magnesium-dependent phosphatidate cytidylyltransferase catalyzes the conversion of PA into CDP-diacylglycerol. Fifth, CDP-diacylglycerol--glycerol-3-phosphate 3-phosphatidyltransferase synthesizes phosphatidylglycerophosphate (PGP). Sixth, phosphatidylglycerophosphatase and protein-tyrosine phosphatase dephosphorylates PGP to form phosphatidylglycerol (PG). Last, cardiolipin synthase catalyzes the synthesis of cardiolipin by transferring a phosphatidyl group from a second CDP-diacylglycerol to PG. It requires a divalent metal cation cofactor.

Reactions among these elements
1. Dihydroxyacetone phosphate + NADH => Glycerol 3-phosphate + NAD; catalyst: Glycerol-3-phosphate dehydrogenase [NAD(+)], cytoplasmic (Gpd1)
2. Anteisotridecanoyl-CoA + Glycerol 3-phosphate => Coenzyme A + LysoPA(a-13:0/0:0); catalyst: Glycerol-3-phosphate acyltransferase
3. LysoPA(a-13:0/0:0) + (9Z,11Z)-Octadecadienoyl-CoA => PA(a-13:0/18:2(9Z,11Z)) + Coenzyme A; catalyst: 1-Acyl-sn-glycerol-3-phosphate acyltransferase epsilon
4. Cytidine triphosphate + PA(a-13:0/18:2(9Z,11Z)) => Pyrophosphate + CDP-DG(a-13:0/18:2(9Z,11Z)); catalyst: Phosphatidate cytidylyltransferase 2
5. CDP-DG(a-13:0/18:2(9Z,11Z)) + Glycerol 3-phosphate => PGP(a-13:0/18:2(9Z,11Z)) + Cytidine monophosphate; catalyst: CDP-diacylglycerol--glycerol-3-phosphate 3-phosphatidyltransferase, mitochondrial

Proteins
Glycerol-3-phosphate dehydrogenase [NAD(+)], cytoplasmic (Gpd1, P13707); Glycerol-3-phosphate dehydrogenase [NAD(+)], cytoplasmic (Gpd1, Q5DTS5); 1-Acyl-sn-glycerol-3-phosphate acyltransferase epsilon (Agpat5, Q9D1E8); 1-acyl-sn-glycerol-3-phosphate acyltransferase epsilon (Agpat5, Q8CGN6); Phosphatidate cytidylyltransferase 2 (Cds2, Q99L43); Phosphatidate cytidylyltransferase 2 (Cds2, Q6NSU1); CDP-diacylglycerol--glycerol-3-phosphate 3-phosphatidyltransferase, mitochondrial (Pgs1, Q8BHF7); CDP-diacylglycerol--glycerol-3-phosphate 3-phosphatidyltransferase, mitochondrial (Pgs1, Q8R4R7); Phosphatidylglycerophosphatase and protein-tyrosine phosphatase 1 (Ptpmt1, Q66GT5); Phosphatidylglycerophosphatase and protein-tyrosine phosphatase 1 (Ptpmt1, Q9D622); Glycerol-3-phosphate acyltransferase; Cardiolipin synthase

Genes in the diagram
Gpam, Crls1

Metabolites
(9Z,11Z)-Octadecadienoyl-CoA; Anteisotridecanoyl-CoA; CDP-DG(a-13:0/18:2(9Z,11Z)); CDP-DG(a-13:0/a-25:0); Coenzyme A; Cytidine monophosphate; Cytidine triphosphate; Dihydroxyacetone phosphate; Glycerol 3-phosphate; Hydrogen Ion; LysoPA(a-13:0/0:0); NAD; NADH; PA(a-13:0/18:2(9Z,11Z)); PG(16:0/16:0); PGP(a-13:0/18:2(9Z,11Z)); Phosphate; Pyrophosphate; Water

References
PMID 3027100, PMID 3755721, PMID 3015943, PMID 1721057, PMID 16682971, PMID 16141072